AGORA2 Escherichia coli FRIK1990: CoA synthesis
Organism: Escherichia coli FRIK1990
13 reactions and 12 genes.

reaction | equation | compartment | EC | gene rule | PMID
ATP:Pantothenate 4-Phosphotransferase | ATP + pantetheine <=> ADP + proton + Pantetheine 4-phosphate | cytosol | 2.7.1.33 | 1005478.3.4717_7.peg | -
Phosphopantetheine Adenylyltransferase (Ec 2.7.7.3) | ATP + proton + Pantetheine 4-phosphate => Dephospho-CoA + Diphosphate | cytosol | - | 1005478.3.4335_15.peg | -
Dephospho Coenzyme A Kinase | ATP + Dephospho-CoA => ADP + Coenzyme A + proton | cytosol | 2.7.1.24 | 1005478.3.81_12.peg | -
2 dehydropantoate formaldehyde lyase 3 methyl 2 oxobutanoate forming | 2-Dehydropantoate <=> 3-methyl-2-oxobutanoate + formaldehyde | cytosol | - | ECFRIK1990_RS26110 | -
3-methyl-2-oxobutanoate hydroxymethyltransferase | 3-methyl-2-oxobutanoate + Water + 5,10-Methylenetetrahydrofolate => 2-Dehydropantoate + 5,6,7,8-Tetrahydrofolate | cytosol | 2.1.2.11 | 1005478.3.113.peg | -
2-dehydropantoate 2-reductase | 2-Dehydropantoate + proton + Nicotinamide adenine dinucleotide phosphate - reduced => Nicotinamide adenine dinucleotide phosphate + (R)-Pantoate | cytosol | 1.1.1.169 | 1005478.3.460.peg | -
pantothenate synthase | beta-alanine + ATP + (R)-Pantoate => AMP + proton + (R)-Pantothenate + Diphosphate | cytosol | 6.3.2.1 | 1005478.3.112.peg | -
Pantothenate Kinase | ATP + (R)-Pantothenate => D-4-Phosphopantothenate + ADP + proton | cytosol | 2.7.1.33 | 1005478.3.4717_7.peg | -
Phosphopantothenate-Cysteine Ligase | D-4-Phosphopantothenate + ATP + L-cysteine => N-((R)-4-Phosphopantothenoyl)-L-cysteine + AMP + proton + Diphosphate | cytosol | 6.3.2.-, 6.3.2.5 | ECFRIK1990_RS23860 | -
Phosphopantothenoylcysteine Decarboxylase | N-((R)-4-Phosphopantothenoyl)-L-cysteine + proton => Carbon dioxide + Pantetheine 4-phosphate | cytosol | 4.1.1.36 | 1005478.3.4340.peg | -
(R)-4-Phosphopantothenate:L-Cysteine Ligase Ec:6.3.2.5 | D-4-Phosphopantothenate + CTP + L-cysteine => N-((R)-4-Phosphopantothenoyl)-L-cysteine + CMP + proton + Diphosphate | cytosol | 6.3.2.5 | 1005478.3.4340.peg | -
acyl-carrier protein synthase | apoprotein + Coenzyme A => acyl carrier protein + proton + adenosine 3,5-bismonophosphate(4-) | cytosol | 2.7.8.7 | ECFRIK1990_RS18135 or ECFRIK1990_RS06680 | -
[acyl-carrier-protein] phosphodiesterase | acyl carrier protein + Water => apoprotein + proton + Pantetheine 4-phosphate | cytosol | 3.1.4.14 | ECFRIK1990_RS02365 | -